Anaplerotic Reactions in an organism or community that the file does not name
Subsystem of P2_F11 (Mvgnu/glyclact), a genome-scale metabolic model of an organism or community that the file does not name. It holds 8 reactions and 10 genes.
The model file names no subsystems; reactions are grouped by the subsystem or pathway that their identifiers have in BiGG, VMH, KEGG or MetaCyc, so a group may be only a fragment of its pathway.

1. Isocitrate lyase (ICL), EC 4.1.3.1
   Isocitrate -> Glyoxylate + Succinate  (cytosol)
   Genes: PLHLHKII_04249

2. Malate synthase (MALS), EC 2.3.3.9
   Acetyl-CoA + Glyoxylate + H2O -> CoA + H+ + L-Malate  (cytosol)
   Genes: PLHLHKII_04248

3. Malic enzyme (NAD) (ME1), EC 1.1.1.38, 1.1.1.39
   L-Malate + NAD+ -> CO2 + NADH + Pyruvate  (cytosol)
   Genes: PLHLHKII_00219

4. Malic enzyme (NADP) (ME2), EC 1.1.1.40
   L-Malate + NADP+ -> CO2 + NADPH + Pyruvate  (cytosol)
   Genes: PLHLHKII_03731

5. Inorganic diphosphatase (PPA), EC 3.6.1.1
   H2O + Diphosphate -> H+ + 2 Phosphate  (cytosol)
   Genes: PLHLHKII_00146 or PLHLHKII_03540 or PLHLHKII_03699 or PLHLHKII_04020

6. Inorganic triphosphatase (PPA2), EC 3.6.1.25
   H2O + Inorganic triphosphate -> H+ + Phosphate + Diphosphate  (cytosol)
   Genes: PLHLHKII_03699 or PLHLHKII_04020

7. Phosphoenolpyruvate carboxylase (PPC), EC 4.1.1.31
   CO2 + H2O + Phosphoenolpyruvate -> H+ + Oxaloacetate + Phosphate  (cytosol)
   Genes: PLHLHKII_04126

8. Phosphoenolpyruvate carboxykinase (PPCK), EC 4.1.1.49
   ATP + Oxaloacetate -> ADP + CO2 + Phosphoenolpyruvate  (cytosol)
   Genes: PLHLHKII_02104